Organism: Homo sapiens
Category: Metabolite Pathway / Metabolic

Summary:
A triglyceride (TG, triacylglycerol, TAG, or triacylglyceride) is an ester derived from glycerol and three fatty acids. Triglycerides are the main constituents of body fat in humans and other animals, as well as vegetable fat. They are also present in the blood to enable the bidirectional transference of adipose fat and blood glucose from the liver, and are a major component of human skin oils. (Wikipedia) De novo biosynthesis of triglycerides is also known as the phosphatidic acid pathway, and it is mainly associated with the liver and adipose tissue. All membrane-localized enzymes are coloured dark green in the image. First, dihydroxyacetone phosphate (or glycerone phosphate) from glycolysis is used by the cytosolic enzyme glycerol-3-phosphate dehydrogenase [NAD(+)] to synthesize sn-glycerol 3-phosphate. Second, the mitochondrial outer membrane enzyme glycerol-3-phosphate acyltransferase esterifies an acyl-group to the sn-1 position of sn-glycerol 3-phosphate to form 1-acyl-sn-glycerol 3-phosphate (lysophosphatidic acid or LPA). The next three steps are localized to the endoplasmic reticulum membrane. The enzyme 1-acyl-sn-glycerol-3-phosphate acyltransferase converts LPA into phosphatidic acid (1,2-diacyl-sn-glycerol 3-phosphate) by esterifying an acyl-group to the sn-2 position of the glycerol backbone. Next, magnesium-dependent phosphatidate phosphatase catalyzes the conversion of phosphatidic acid into diacylglycerol. Last, the enzyme diacylglycerol O-acyltransferase synthesizes triacylglycerol from diacylglycerol and a fatty acyl-CoA.

Proteins:
Glycerol-3-phosphate acyltransferase 1, mitochondrial (GPAM, Q9HCL2); Glycerol-3-phosphate dehydrogenase [NAD(+)], cytoplasmic (GPD1, P21695); 1-acyl-sn-glycerol-3-phosphate acyltransferase alpha (AGPAT1, Q99943); Diacylglycerol O-acyltransferase 1 (DGAT1, O75907); Phosphatidate phosphatase LPIN1 (LPIN1, Q14693)

Metabolites:
Coenzyme A; DG(20:2(11Z,14Z)/22:6(4Z,7Z,10Z,13Z,16Z,19Z)/0:0); Dihydroxyacetone phosphate; Docosahexaenoyl-CoA; Eicosadienoyl-CoA; Glycerol 3-phosphate; Hydrogen Ion; LPA(20:2(11Z,14Z)/0:0); NAD; NADH; PA(20:2(11Z,14Z)/22:6(4Z,7Z,10Z,13Z,16Z,19Z)); Phosphate; TG(20:2(11Z,14Z)/22:6(4Z,7Z,10Z,13Z,16Z,19Z)/20:2(11Z,14Z)); Water

Steps:
1. NADH + Dihydroxyacetone phosphate + Hydrogen Ion => NAD + Glycerol 3-phosphate; enzyme: Glycerol-3-phosphate dehydrogenase [NAD(+)], cytoplasmic (GPD1)
2. Eicosadienoyl-CoA + Glycerol 3-phosphate => Coenzyme A + LPA(20:2(11Z,14Z)/0:0); enzyme: Glycerol-3-phosphate acyltransferase 1, mitochondrial (GPAM)
3. Docosahexaenoyl-CoA + LPA(20:2(11Z,14Z)/0:0) => Coenzyme A + PA(20:2(11Z,14Z)/22:6(4Z,7Z,10Z,13Z,16Z,19Z)); enzyme: 1-acyl-sn-glycerol-3-phosphate acyltransferase alpha (AGPAT1)
4. Water + PA(20:2(11Z,14Z)/22:6(4Z,7Z,10Z,13Z,16Z,19Z)) => DG(20:2(11Z,14Z)/22:6(4Z,7Z,10Z,13Z,16Z,19Z)/0:0) + Phosphate; enzyme: Phosphatidate phosphatase LPIN1 (LPIN1)
5. DG(20:2(11Z,14Z)/22:6(4Z,7Z,10Z,13Z,16Z,19Z)/0:0) + Eicosadienoyl-CoA => Coenzyme A + TG(20:2(11Z,14Z)/22:6(4Z,7Z,10Z,13Z,16Z,19Z)/20:2(11Z,14Z)); enzyme: Diacylglycerol O-acyltransferase 1 (DGAT1)

Linked pathways:
Glycolysis via Dihydroxyacetone phosphate

References:
PMID 18238778, PMID 21873652, PMID 16214399, PMID 8944226, PMID 24549054, PMID 7772607, PMID 14702039, PMID 17974005

Pathway: De Novo Triacylglycerol Biosynthesis TG(20:2(11Z,14Z)/22:6(4Z,7Z,10Z,13Z,16Z,19Z)/20:2(11Z,14Z)) (SMP0034822, PW035724)